Organism: Escherichia coli str. K-12 substr. DH10B
Category: Metabolic
Propagated by homology from PW002107

Summary:
Lipoate is an essential cofactor for key enzymes of oxidative metabolism. Mechanism of lipoate biosynthesis is similar to biotin biosynthesis. Octanoyltransferase facilitates the tranfer of octanoate moiety from octanoate-ACP to particular lysyl residues in lipoate-dependent enzymes. This process regenerates the acyl-carrier in the process, and create an octanylated domains in lipoate-dependent enzymes. Lipoyl synthase combines with S-adenosyl-L-methionine to generate an active lipoylated domain by converting the octanoyl side chain to an active lipoyl. Lipoyl synthase also split S-Adenosyl methionine (AdoMet) into 5'-deoxyadenosyl radical (later becomes 5'-deoxyadenosine by abstracting a hydrogen from a C-H bond) and L-methionine. L-methionine will undergo S-Adenosyl-L-Methionine Biosynthesis.

Pathway: Lipoate Biosynthesis and Incorporation I (PW357123)